A KEGG organism pathway
Organism: Solibaculum mannosilyticum (Prokaryotes > Bacteria > Clostridia > Solibaculum)
Projected from a reference pathway through KEGG orthologs, so not all of it need apply to this organism.
Only part of this genome's gene assignments is listed here. (part 2 of 2)

[Further reactions]
D-Fructose 6-phosphate <=> D-Mannose 6-phosphate. D-Mannose 6-phosphate <=> D-Fructose 6-phosphate (R00772, EC 5.3.1.8). Catalysed by mannose-6-phosphate isomerase: manA (C12CBH8_17890).
Anthraniloyl-CoA <=> 2-Methylquinolin-4-ol. Anthraniloyl-CoA + 2 Malonyl-CoA <=> 2-Methylquinolin-4-ol + 3 CO2 + 3 CoA (R12049, EC 2.3.1.-). Catalysed by acyl carrier protein: acpP_1 (C12CBH8_03950), acpP_2 (C12CBH8_08840), acp (C12CBH8_17910).
Indoleglycerol phosphate <=> Indole. Indoleglycerol phosphate <=> Indole + D-Glyceraldehyde 3-phosphate (R02340, EC 4.2.1.20). Catalysed by tryptophan synthase alpha chain: trpA; tryptophan synthase beta chain: trpB.
L-Methionine <=> S-Adenosyl-L-methionine. Orthophosphate + Diphosphate + S-Adenosyl-L-methionine <=> ATP + L-Methionine + H2O (R00177, EC 2.5.1.6). Catalysed by S-adenosylmethionine synthetase: metK (C12CBH8_17130).
L-Serine <=> O-Acetyl-L-serine. L-Serine + Acetyl-CoA <=> O-Acetyl-L-serine + CoA (R00586, EC 2.3.1.30). Catalysed by serine O-acetyltransferase: cysE (C12CBH8_01500).
L-Arogenate <=> L-Phenylalanine. L-Arogenate <=> L-Phenylalanine + H2O + CO2 (R00691, EC 4.2.1.51). Catalysed by chorismate mutase / prephenate dehydratase: pheA.
trans,trans-Farnesyl diphosphate <=> di-trans,poly-cis-Undecaprenyl diphosphate. trans,trans-Farnesyl diphosphate + 8 Isopentenyl diphosphate <=> di-trans,poly-cis-Undecaprenyl diphosphate + 8 Diphosphate (R06447, EC 2.5.1.31). Catalysed by undecaprenyl diphosphate synthase: uppS (C12CBH8_06720).
Acyl-carrier protein + Malonyl-CoA <=> Malonyl-[acyl-carrier protein]. Malonyl-CoA + Acyl-carrier protein <=> CoA + Malonyl-[acyl-carrier protein] (R01626, EC 2.3.1.39). Catalysed by [acyl-carrier-protein] S-malonyltransferase: fabD (C12CBH8_03970).
Acetyl-CoA <=> Malonyl-CoA. ATP + Acetyl-CoA + HCO3- <=> ADP + Orthophosphate + Malonyl-CoA (R00742, EC 6.4.1.2). Catalysed by acetyl-CoA carboxylase, biotin carboxylase subunit: accC (C12CBH8_04020); acetyl-CoA carboxylase carboxyl transferase subunit alpha: accA (C12CBH8_04040); acetyl-CoA carboxylase carboxyl transferase subunit beta: accD (C12CBH8_04030); acetyl-CoA carboxylase biotin carboxyl carrier protein: accB (C12CBH8_04000).
Acetate <=> Acetyl-CoA. ATP + Acetate + CoA <=> AMP + Diphosphate + Acetyl-CoA (R00235, EC 6.2.1.1). Catalysed by acetyl-CoA synthetase: C12CBH8_08140.
Malonyl-CoA <=> Dodecanoyl-[acyl-carrier protein]. Malonyl-CoA + Acetyl-CoA <=> Dodecanoyl-[acyl-carrier protein] (R11671). Catalysed by [acyl-carrier-protein] S-malonyltransferase: fabD.
Pyruvate <=> Phosphoenolpyruvate. ATP + Pyruvate <=> ADP + Phosphoenolpyruvate (R00200, EC 2.7.1.40). Catalysed by pyruvate kinase: pyk (C12CBH8_09310).
Pyruvate <=> Acetyl-CoA. 2 Reduced ferredoxin + Acetyl-CoA + CO2 + 2 H+ <=> 2 Oxidized ferredoxin + Pyruvate + CoA (R01196, EC 1.2.7.1, 1.2.7.11). Catalysed by 2-oxoglutarate/2-oxoacid ferredoxin oxidoreductase subunit alpha: C12CBH8_09070; 2-oxoglutarate/2-oxoacid ferredoxin oxidoreductase subunit beta: C12CBH8_09080; pyruvate-ferredoxin/flavodoxin oxidoreductase: nifJ2 (C12CBH8_22260).
Oxaloacetate <=> Phosphoenolpyruvate. GTP + Oxaloacetate <=> GDP + Phosphoenolpyruvate + CO2 (R00431, EC 4.1.1.32). Catalysed by phosphoenolpyruvate carboxykinase (GTP): pckG (C12CBH8_22630).
Oxaloacetate <=> Phosphoenolpyruvate. ITP + Oxaloacetate <=> IDP + Phosphoenolpyruvate + CO2 (R00726, EC 4.1.1.32). Catalysed by phosphoenolpyruvate carboxykinase (GTP): pckG.
L-Tyrosine <=> 3-(4-Hydroxyphenyl)pyruvate. L-Tyrosine + 2-Oxoglutarate <=> 3-(4-Hydroxyphenyl)pyruvate + L-Glutamate (R00734, EC 2.6.1.9). Catalysed by histidinol-phosphate aminotransferase: hisC.
Dimethylallyl diphosphate <=> tRNA containing 6-isopentenyladenosine. Dimethylallyl diphosphate + tRNA adenine <=> Diphosphate + tRNA containing 6-isopentenyladenosine (R01122, EC 2.5.1.75). Catalysed by tRNA dimethylallyltransferase: miaA (C12CBH8_17120).
Dimethylallyl diphosphate <=> 1-Hydroxy-2-methyl-2-butenyl 4-diphosphate. Dimethylallyl diphosphate + 2 Oxidized ferredoxin + H2O <=> 1-Hydroxy-2-methyl-2-butenyl 4-diphosphate + 2 Reduced ferredoxin + 2 H+ (R08210, EC 1.17.7.4). Catalysed by 4-hydroxy-3-methylbut-2-en-1-yl diphosphate reductase: ispH.
2-Oxoglutarate <=> Succinyl-CoA. 2 Reduced ferredoxin + Succinyl-CoA + CO2 + 2 H+ <=> 2 Oxidized ferredoxin + 2-Oxoglutarate + CoA (R01197, EC 1.2.7.11, 1.2.7.3). Catalysed by 2-oxoglutarate/2-oxoacid ferredoxin oxidoreductase subunit alpha: C12CBH8_09070; 2-oxoglutarate/2-oxoacid ferredoxin oxidoreductase subunit beta: C12CBH8_09080.
L-Glutamate <=> 2-Oxoglutarate. 2 L-Glutamate + NADP+ <=> L-Glutamine + 2-Oxoglutarate + NADPH + H+ (R00114, EC 1.4.1.13). Catalysed by glutamate synthase (NADPH) small chain: aspB (C12CBH8_16220), gltD (C12CBH8_20670).
L-Glutamate <=> L-Glutamyl 5-phosphate. ATP + L-Glutamate <=> ADP + L-Glutamyl 5-phosphate (R00239, EC 2.7.2.11). Catalysed by glutamate 5-kinase: proB (C12CBH8_20470).
L-Glutamate <=> N-Acetyl-L-glutamate. Acetyl-CoA + L-Glutamate <=> CoA + N-Acetyl-L-glutamate (R00259, EC 2.3.1.1). Catalysed by glutamate N-acetyltransferase / amino-acid N-acetyltransferase: argJ_1 (C12CBH8_04880), argJ_2 (C12CBH8_18230).
N-Acetyl-L-glutamate <=> N-Acetyl-L-glutamate 5-phosphate. ATP + N-Acetyl-L-glutamate <=> ADP + N-Acetyl-L-glutamate 5-phosphate (R02649, EC 2.7.2.8). Catalysed by acetylglutamate kinase: argB (C12CBH8_18240).
3-Phospho-D-glycerate <=> 3-Phospho-D-glyceroyl phosphate. ATP + 3-Phospho-D-glycerate <=> ADP + 3-Phospho-D-glyceroyl phosphate (R01512, EC 2.7.2.3). Catalysed by phosphoglycerate kinase: pgk (C12CBH8_18170).
O-Phospho-L-serine <=> 3-Phosphonooxypyruvate. O-Phospho-L-serine + 2-Oxoglutarate <=> 3-Phosphonooxypyruvate + L-Glutamate (R04173, EC 2.6.1.52). Catalysed by phosphoserine aminotransferase: C12CBH8_01940.
L-Homocysteine <=> L-Methionine. 5-Methyltetrahydrofolate + L-Homocysteine <=> Tetrahydrofolate + L-Methionine (R00946, EC 2.1.1.13). Catalysed by 5-methyltetrahydrofolate--homocysteine methyltransferase: metH (C12CBH8_05180).
2-(2'-Methylthio)ethylmalic acid <=> 3-(2'-Methylthio)ethylmalic acid (R08620, EC 4.2.1.170). Catalysed by 3-isopropylmalate/(R)-2-methylmalate dehydratase large subunit: leuC.
2-Oxo-5-methylthiopentanoic acid <=> Homomethionine. 2-Oxo-5-methylthiopentanoic acid + L-Amino acid <=> Homomethionine + 2-Oxo acid (R08622, EC 2.6.1.-). Catalysed by branched-chain amino acid aminotransferase: ilvK.
2-Phospho-D-glycerate <=> Phosphoenolpyruvate. 2-Phospho-D-glycerate <=> Phosphoenolpyruvate + H2O (R00658, EC 4.2.1.11). Catalysed by enolase 1/2/3: eno (C12CBH8_19410).
2-Phospho-D-glycerate <=> 3-Phospho-D-glycerate (R01518, EC 5.4.2.11, 5.4.2.12). Catalysed by 2,3-bisphosphoglycerate-dependent phosphoglycerate mutase: gpmA (C12CBH8_09860); 2,3-bisphosphoglycerate-independent phosphoglycerate mutase: gpmI (C12CBH8_18190).
Ammonia <=> L-Glutamine. L-Glutamine + H2O <=> L-Glutamate + Ammonia (R00256, EC 6.3.5.5). Catalysed by carbamoyl-phosphate synthase small subunit: carA.
L-Proline <=> (S)-1-Pyrroline-5-carboxylate. L-Proline + NAD+ <=> (S)-1-Pyrroline-5-carboxylate + NADH + H+ (R01248, EC 1.5.1.2). Catalysed by pyrroline-5-carboxylate reductase: proC1 (C12CBH8_11240).
L-Proline <=> (S)-1-Pyrroline-5-carboxylate. L-Proline + NADP+ <=> (S)-1-Pyrroline-5-carboxylate + NADPH + H+ (R01251, EC 1.5.1.2). Catalysed by pyrroline-5-carboxylate reductase: proC1.
Phosphatidate <=> CDP-diacylglycerol. CTP + Phosphatidate <=> Diphosphate + CDP-diacylglycerol (R01799, EC 2.7.7.41). Catalysed by phosphatidate cytidylyltransferase: cdsA (C12CBH8_06730).
Phosphatidate <=> 1-Acyl-sn-glycerol 3-phosphate. Phosphatidate + CoA <=> 1-Acyl-sn-glycerol 3-phosphate + Acyl-CoA (R02241, EC 2.3.1.51). Catalysed by 1-acyl-sn-glycerol-3-phosphate acyltransferase: C12CBH8_16110.
ADP <=> ATP. ATP + NDP <=> ADP + Nucleoside triphosphate (R00331, EC 2.7.4.6). Catalysed by nucleoside-diphosphate kinase: C12CBH8_12060.
L-Glutamate 5-semialdehyde <=> L-Glutamyl 5-phosphate. L-Glutamate 5-semialdehyde + Orthophosphate + NADP+ <=> L-Glutamyl 5-phosphate + NADPH + H+ (R03313, EC 1.2.1.41). Catalysed by glutamate-5-semialdehyde dehydrogenase: proA (C12CBH8_22760).
N-Acetyl-L-glutamate 5-semialdehyde <=> N-Acetyl-L-glutamate 5-phosphate. N-Acetyl-L-glutamate 5-semialdehyde + Orthophosphate + NADP+ <=> N-Acetyl-L-glutamate 5-phosphate + NADPH + H+ (R03443, EC 1.2.1.38). Catalysed by N-acetyl-gamma-glutamyl-phosphate reductase: argC (C12CBH8_18220).
sn-Glycerol 3-phosphate <=> Glycerone phosphate. sn-Glycerol 3-phosphate + NAD+ <=> Glycerone phosphate + NADH + H+ (R00842, EC 1.1.1.94). Catalysed by glycerol-3-phosphate dehydrogenase (NAD(P)+): C12CBH8_08530.
sn-Glycerol 3-phosphate <=> Glycerone phosphate. sn-Glycerol 3-phosphate + NADP+ <=> Glycerone phosphate + NADPH + H+ (R00844, EC 1.1.1.94). Catalysed by glycerol-3-phosphate dehydrogenase (NAD(P)+): C12CBH8_08530.
sn-Glycerol 3-phosphate <=> 1-Acyl-sn-glycerol 3-phosphate. Acyl phosphate + sn-Glycerol 3-phosphate <=> 1-Acyl-sn-glycerol 3-phosphate + Orthophosphate (R12241, EC 2.3.1.275). Catalysed by acyl phosphate:glycerol-3-phosphate acyltransferase: plsY (C12CBH8_08540).
D-Ribulose 5-phosphate <=> D-Xylulose 5-phosphate (R01529, EC 5.1.3.1). Catalysed by ribulose-phosphate 3-epimerase: rpe (C12CBH8_01560).
D-Fructose 6-phosphate <=> D-Fructose 1,6-bisphosphate. ATP + D-Fructose 6-phosphate <=> ADP + D-Fructose 1,6-bisphosphate (R00756, EC 2.7.1.11). Catalysed by 6-phosphofructokinase 1: pfkA_2 (C12CBH8_16840); ATP-dependent phosphofructokinase / diphosphate-dependent phosphofructokinase: pfkA_1 (C12CBH8_02140).
D-Glyceraldehyde 3-phosphate <=> Glycerone phosphate (R01015, EC 5.3.1.1). Catalysed by triosephosphate isomerase (TIM): tpiA (C12CBH8_18180).
D-Glyceraldehyde 3-phosphate <=> 3-Phospho-D-glyceroyl phosphate. D-Glyceraldehyde 3-phosphate + Orthophosphate + NAD+ <=> 3-Phospho-D-glyceroyl phosphate + NADH + H+ (R01061, EC 1.2.1.12). Catalysed by glyceraldehyde 3-phosphate dehydrogenase (phosphorylating): gapA (C12CBH8_04220).
D-Ribose 5-phosphate <=> 5-Phospho-alpha-D-ribose 1-diphosphate. ATP + D-Ribose 5-phosphate <=> AMP + 5-Phospho-alpha-D-ribose 1-diphosphate (R01049, EC 2.7.6.1). Catalysed by ribose-phosphate pyrophosphokinase: C12CBH8_00570.
D-Fructose 6-phosphate <=> D-Fructose 1,6-bisphosphate. D-Fructose 1,6-bisphosphate + H2O <=> D-Fructose 6-phosphate + Orthophosphate (R00762, EC 3.1.3.11). Catalysed by fructose-1,6-bisphosphatase III: fbp (C12CBH8_17630).
D-Fructose 6-phosphate <=> D-Fructose 1,6-bisphosphate. Diphosphate + D-Fructose 6-phosphate <=> Orthophosphate + D-Fructose 1,6-bisphosphate (R00764, EC 2.7.1.90). Catalysed by ATP-dependent phosphofructokinase / diphosphate-dependent phosphofructokinase: pfkA_1.
L-2-Aminoadipate <=> 2-Oxoadipate. L-2-Aminoadipate + 2-Oxoglutarate <=> 2-Oxoadipate + L-Glutamate (R01939, EC 2.6.1.39). Catalysed by 2-aminoadipate transaminase: C12CBH8_06360.
Indole <=> L-Tryptophan. L-Serine + Indole <=> L-Tryptophan + H2O (R00674, EC 4.2.1.20). Catalysed by tryptophan synthase alpha chain: trpA; tryptophan synthase beta chain: trpB.
S-Adenosyl-L-methionine <=> S-Adenosylmethioninamine. S-Adenosyl-L-methionine + H+ <=> S-Adenosylmethioninamine + CO2 (R00178, EC 4.1.1.50). Catalysed by S-adenosylmethionine decarboxylase: speD (C12CBH8_11870).
meso-2,6-Diaminoheptanedioate <=> L-2-Amino-6-oxoheptanedioate. meso-2,6-Diaminoheptanedioate + NADP+ + H2O <=> L-2-Amino-6-oxoheptanedioate + Ammonia + NADPH + H+ (R02755, EC 1.4.1.16). Catalysed by diaminopimelate dehydrogenase: C12CBH8_00920.
Agmatine <=> Putrescine. Agmatine + H2O <=> Putrescine + Urea (R01157, EC 3.5.3.11). Catalysed by agmatinase: speB (C12CBH8_11900).
Prephenate <=> 3-(4-Hydroxyphenyl)pyruvate. Prephenate + NAD+ <=> 3-(4-Hydroxyphenyl)pyruvate + CO2 + NADH + H+ (R01728, EC 1.3.1.12). Catalysed by prephenate dehydrogenase: tyrC (C12CBH8_17970).
Isocitrate <=> 2-Oxoglutarate. Isocitrate + NAD+ <=> 2-Oxoglutarate + CO2 + NADH + H+ (R00709, EC 1.1.1.41). Catalysed by isocitrate dehydrogenase (NAD+): C12CBH8_08000.
(S)-Malate <=> Fumarate. (S)-Malate <=> Fumarate + H2O (R01082, EC 4.2.1.2). Catalysed by fumarate hydratase, class II: fumC (C12CBH8_20520).
alpha-D-Glucose 6-phosphate <=> beta-D-Glucose 6-phosphate (R02739, EC 5.3.1.9). Catalysed by glucose-6-phosphate isomerase: pgi (C12CBH8_09380).
alpha-D-Glucose 6-phosphate <=> beta-D-Fructose 6-phosphate (R02740, EC 5.3.1.9). Catalysed by glucose-6-phosphate isomerase: pgi.
alpha-D-Glucose 6-phosphate <=> D-Fructose 6-phosphate (R13199, EC 5.3.1.9). Catalysed by glucose-6-phosphate isomerase: pgi.
D-Glucose 6-phosphate <=> D-Glucose. ATP + D-Glucose <=> ADP + D-Glucose 6-phosphate (R00299, EC 2.7.1.2). Catalysed by glucokinase: C12CBH8_06280, C12CBH8_17880.
D-Glucose 6-phosphate <=> D-Fructose 6-phosphate (R00771, EC 5.3.1.9). Catalysed by glucose-6-phosphate isomerase: pgi.
Starch <=> Maltose + Dextrin. Starch <=> Dextrin + Maltose (R02112, EC 3.2.1.133). Catalysed by cyclomaltodextrinase / maltogenic alpha-amylase / neopullulanase: C12CBH8_15790, C12CBH8_21060.
Maltodextrin <=> Maltose. Maltodextrin + H2O <=> Maltose (R11262, EC 3.2.1.133). Catalysed by cyclomaltodextrinase / maltogenic alpha-amylase / neopullulanase: C12CBH8_15790, C12CBH8_21060.
L-Homoserine <=> O-Succinyl-L-homoserine. Succinyl-CoA + L-Homoserine <=> CoA + O-Succinyl-L-homoserine (R01777, EC 2.3.1.46). Catalysed by homoserine O-succinyltransferase/O-acetyltransferase: metA (C12CBH8_01970).
Penicillin <=> 6-Aminopenicillanate. Penicillin + H2O <=> Carboxylate + 6-Aminopenicillanate (R02170, EC 3.5.1.11). Catalysed by penicillin V amidase: pacB (C12CBH8_21870).
IMP <=> 1-(5'-Phosphoribosyl)-5-formamido-4-imidazolecarboxamide. IMP + H2O <=> 1-(5'-Phosphoribosyl)-5-formamido-4-imidazolecarboxamide (R01127, EC 3.5.4.10). Catalysed by phosphoribosylaminoimidazolecarboxamide formyltransferase / IMP cyclohydrolase: purH (C12CBH8_11580).
IMP <=> Xanthosine 5'-phosphate. IMP + NAD+ + H2O <=> Xanthosine 5'-phosphate + NADH + H+ (R01130, EC 1.1.1.205). Catalysed by IMP dehydrogenase: guaB (C12CBH8_04920).
Xanthosine 5'-phosphate <=> Xanthine. Xanthosine 5'-phosphate + Diphosphate <=> Xanthine + 5-Phospho-alpha-D-ribose 1-diphosphate (R02142, EC 2.4.2.8). Catalysed by hypoxanthine phosphoribosyltransferase: hpt (C12CBH8_15210).
(S)-Lactate <=> Pyruvate. (S)-Lactate + NAD+ <=> Pyruvate + NADH + H+ (R00703, EC 1.1.1.27). Catalysed by L-lactate dehydrogenase: ldh1_1 (C12CBH8_20510), ldh1_2 (C12CBH8_22720).
L-Leucine <=> 4-Methyl-2-oxopentanoate. L-Leucine + 2-Oxoglutarate <=> 4-Methyl-2-oxopentanoate + L-Glutamate (R01090, EC 2.6.1.42). Catalysed by branched-chain amino acid aminotransferase: ilvK.
beta-D-Glucose <=> beta-D-Glucose 6-phosphate. ATP + beta-D-Glucose <=> ADP + beta-D-Glucose 6-phosphate (R01600, EC 2.7.1.2). Catalysed by glucokinase: C12CBH8_06280, C12CBH8_17880.
Apo-[acyl-carrier protein] <=> Acyl-carrier protein. CoA + Apo-[acyl-carrier protein] <=> Adenosine 3',5'-bisphosphate + Acyl-carrier protein (R01625, EC 2.7.8.7). Catalysed by holo-[acyl-carrier protein] synthase: acpS (C12CBH8_10190).
alpha-D-Glucose <=> alpha-D-Glucose 6-phosphate. ATP + alpha-D-Glucose <=> ADP + alpha-D-Glucose 6-phosphate (R01786, EC 2.7.1.2). Catalysed by glucokinase: C12CBH8_06280, C12CBH8_17880.
N-Acetylornithine <=> N-Acetyl-L-glutamate 5-semialdehyde. N-Acetylornithine + 2-Oxoglutarate <=> N-Acetyl-L-glutamate 5-semialdehyde + L-Glutamate (R02283, EC 2.6.1.11). Catalysed by acetylornithine/N-succinyldiaminopimelate aminotransferase: argD (C12CBH8_18250).
5-Phosphoribosylamine <=> 5'-Phosphoribosylglycinamide. ATP + 5-Phosphoribosylamine + Glycine <=> ADP + Orthophosphate + 5'-Phosphoribosylglycinamide (R04144, EC 6.3.4.13). Catalysed by phosphoribosylamine---glycine ligase: purD (C12CBH8_11570).
5'-Phosphoribosylglycinamide <=> 5'-Phosphoribosyl-N-formylglycinamide. 10-Formyltetrahydrofolate + 5'-Phosphoribosylglycinamide <=> Tetrahydrofolate + 5'-Phosphoribosyl-N-formylglycinamide (R04325, EC 2.1.2.2). Catalysed by phosphoribosylglycinamide formyltransferase 1: PurN (C12CBH8_11590).
2-(Formamido)-N1-(5'-phosphoribosyl)acetamidine <=> Aminoimidazole ribotide. ATP + 2-(Formamido)-N1-(5'-phosphoribosyl)acetamidine <=> ADP + Orthophosphate + Aminoimidazole ribotide (R04208, EC 6.3.3.1). Catalysed by phosphoribosylformylglycinamidine cyclo-ligase: purM (C12CBH8_11600).
5-Carboxyamino-1-(5-phospho-D-ribosyl)imidazole <=> 1-(5-Phospho-D-ribosyl)-5-amino-4-imidazolecarboxylate (R07405, EC 5.4.99.18). Catalysed by 5-(carboxyamino)imidazole ribonucleotide mutase: purE (C12CBH8_11610).
1-(5-Phospho-D-ribosyl)-5-amino-4-imidazolecarboxylate <=> 1-(5'-Phosphoribosyl)-5-amino-4-(N-succinocarboxamide)-imidazole. ATP + 1-(5-Phospho-D-ribosyl)-5-amino-4-imidazolecarboxylate + L-Aspartate <=> ADP + Orthophosphate + 1-(5'-Phosphoribosyl)-5-amino-4-(N-succinocarboxamide)-imidazole (R04591, EC 6.3.2.6). Catalysed by phosphoribosylaminoimidazole-succinocarboxamide synthase: purC (C12CBH8_20310).
1-(5'-Phosphoribosyl)-5-amino-4-imidazolecarboxamide <=> 1-(5'-Phosphoribosyl)-5-formamido-4-imidazolecarboxamide. 10-Formyltetrahydrofolate + 1-(5'-Phosphoribosyl)-5-amino-4-imidazolecarboxamide <=> Tetrahydrofolate + 1-(5'-Phosphoribosyl)-5-formamido-4-imidazolecarboxamide (R04560, EC 2.1.2.3). Catalysed by phosphoribosylaminoimidazolecarboxamide formyltransferase / IMP cyclohydrolase: purH.
UDP-glucose <=> D-Glucose 1-phosphate. UTP + D-Glucose 1-phosphate <=> Diphosphate + UDP-glucose (R00289, EC 2.7.7.9). Catalysed by UTP--glucose-1-phosphate uridylyltransferase: gtaB (C12CBH8_15050).
D-Fructose <=> D-Fructose 6-phosphate. ATP + D-Fructose <=> ADP + D-Fructose 6-phosphate (R00760, EC 2.7.1.4). Catalysed by fructokinase: C12CBH8_20210.

[Other genes on the map]
ppdK (C12CBH8_00410): pyruvate, orthophosphate dikinase [K01006; EC 2.7.9.1]

Name of this pathway: Biosynthesis of secondary metabolites - Solibaculum mannosilyticum
KEGG pathway sman01110

[Modules complete in this genome]
Lysine biosynthesis, DAP aminotransferase pathway, aspartate => lysine (M00527)
Valine/isoleucine biosynthesis, pyruvate => valine / 2-oxobutanoate => isoleucine (M00019)
Cysteine biosynthesis, serine => cysteine (M00021)
Tryptophan biosynthesis, chorismate => tryptophan (M00023)
Histidine biosynthesis, PRPP => histidine (M00026)
Threonine biosynthesis, aspartate => homoserine => threonine (M00018)
Leucine biosynthesis, 2-oxoisovalerate => 2-oxoisocaproate (M00432)
